iECDH1ME8569_1439 (pascalaldo/bigg_models_data): Aromatic Acid Breakdown
Organism: an organism or community that the file does not name
12 reactions and 12 genes.
The model file names no subsystems; reactions are grouped by the subsystem or pathway that their identifiers have in BiGG, VMH, KEGG or MetaCyc, so a group may be only a fragment of its pathway.

1. 3 Nitrotyramine oxygen oxidoreductase deaminating flavin containing periplasm (3NTYROXDApp)
   3 Nitrotyramine + H2O + O2 -> 4 Hydroxy 3 Nitro Phenylacetaldehyde + Hydrogen peroxide + Ammonium  (periplasm)
   Genes: EcDH1_2259

2. Phenylacetyl CoA thioesterase (34PHACTE)
   3 4 Dihydroxyphenylacetyl CoA + H2O -> 3 4 Dihydroxyphenylacetaldehyde + CoA  (cytosol)
   Genes: EcDH1_2249

3. aldehyde dehydrogenase 3 4 dihydroxyphenylacetaldehyde NAD (34DHALDD), EC 1.2.1.29, 1.2.1.3, 1.2.1.5
   3 4 Dihydroxyphenylacetaldehyde + H2O + NAD+ -> 3 4 Dihydroxyphenylacetic acid + 2 H+ + NADH  (cytosol)
   Genes: EcDH1_2260

4. aldehyde dehydrogenase 4 hydroxyphenylacetaldehyde NAD (4HALDD), EC 1.2.1.53
   4 Hydroxyphenylacetaldehyde + H2O + NAD+ -> 4-Hydroxyphenylacetate + 2 H+ + NADH  (cytosol)
   Genes: EcDH1_2260

5. Phenylacetyl CoA thioesterase (35PHACTE)
   3 5 Dihydroxyphenylacetyl CoA + H2O -> 3 5 Dihydroxyphenylacetic acid + CoA  (cytosol)
   Genes: EcDH1_2249

6. Phenylacetyl CoA thioesterase (PHACTE), EC 3.1.2, 3.1.2.-, 3.1.2.20
   H2O + Phenylacetyl-CoA -> CoA + Phenylacetic acid  (cytosol)
   Genes: EcDH1_2249

7. aldehyde dehydrogenase 4 hydroxy 3 nitrophenylacetaldehyde NAD (4H3NALDD)
   4 Hydroxy 3 Nitro Phenylacetaldehyde + H2O + NAD+ -> 4 Hydroxy 3 Nitro Phenylacetic acid + 2 H+ + NADH  (cytosol)
   Genes: EcDH1_2260

8. Phenylacetyl CoA thioesterase (4PHACTE), EC 3.1.2, 3.1.2.20
   H2O + 4 Hydroxyphenylacetyl CoA -> 4-Hydroxyphenylacetate + CoA  (cytosol)
   Genes: EcDH1_2249

9. Phenylacetyl CoA thioesterase (2PHACTE)
   2 Hydroxyphenylacetyl CoA + H2O -> 2 hydroxyphenylacetate + CoA  (cytosol)
   Genes: EcDH1_2249

10. Phenylacetyl CoA thioesterase (3PHACTE), EC 3.1.2, 3.1.2.20, 3.1.2.23
   3 Hydroxyphenylacetyl CoA + H2O -> 3 Hydroxyphenylacetic acid + CoA  (cytosol)
   Genes: EcDH1_2249

11. Phenylacetyl CoA oxygenase/reductase (3PHACOAOR)
   H2 + O2 + Phenylacetyl-CoA -> 2 3 Dihydroxy 2 3 dihydrophenylacetyl CoA  (cytosol)
   Genes: (paaA and EcDH1_2256 and EcDH1_2255 and EcDH1_2254 and EcDH1_2253) or (paaA and EcDH1_2256 and EcDH1_2255 and EcDH1_2254)

12. Phenylacetic acid transport via outer membrane porin (PACt1)
   Phenylacetic acid [extracellular space] <-> Phenylacetic acid [periplasm]
   Genes: EcDH1_3366 or EcDH1_2714 or EcDH1_2269 or EcDH1_1443

Genes: EcDH1_2259, EcDH1_2249, EcDH1_2260, paaA, EcDH1_2256, EcDH1_2255, EcDH1_2254, EcDH1_2253, EcDH1_3366, EcDH1_2714, EcDH1_2269, EcDH1_1443